ModelinRefCondition_glyald (SystemsBioinformatics/cbmpy): Methionine Metabolism
Organism: an organism or community that the file does not name
5 reactions.
The model file names no subsystems; reactions are grouped by the subsystem or pathway that their identifiers have in BiGG, VMH, KEGG or MetaCyc, so a group may be only a fragment of its pathway.

1. homoserine O-trans-acetylase, EC 2.3.1.31
   Acetyl-CoA + L-Homoserine → Coenzyme A + O Acetyl L homoserine  (cytosol)

2. adenosylhomocysteinase, EC 3.3.1.1
   H2O + S-Adenosyl-L-homocysteine → Adenosine + L-Homocysteine  (cytosol)

3. methionine synthase irreversible, EC 2.1.1.13
   L-Homocysteine + 5-Methyltetrahydrofolate → H+ + 5,6,7,8-Tetrahydrofolate + L-Methionine  (cytosol)

4. methionine adenosyltransferase, EC 2.5.1.6
   ATP + H2O + L-Methionine → Diphosphate + Phosphate + S-Adenosyl-L-methionine  (cytosol)

5. cystathionine b-lyase, EC 4.4.1.8
   H2O + L-Cystathionine → Pyruvate + L-Homocysteine + Ammonium  (cytosol)